One subsystem of model_modified (SysBioChalmers/EnzymeConstrained_humanModels), a genome-scale metabolic model of Homo sapiens: 156 reactions and 17 genes.

1. Albumin Protein Assembly
   63 alanine + 27 arginine + 17 asparagine + 36 aspartate + 2436 ATP + 35 cysteine + 62 glutamate + 20 glutamine + 13 glycine + 2436 H2O + 16 histidine + 9 isoleucine + 64 leucine + 60 lysine + 7 methionine + 35 phenylalanine + 24 proline + 28 serine + 29 threonine + 2 tryptophan + 19 tyrosine + 43 valine → 1827 ADP + albumin + 609 AMP + 1827 Pi + 609 PPi  (cytosol)
   Genes: ALB
   Evidence: PMID 10049700, 10574970, 11389679, 11557028, 11564694, 12824232, 12930836, 14574404, 16288981, 911815

2. Serpin Peptidase Inhibitor, Clade A (Alpha-1 Antiproteinase, Antitrypsin), Member 3 Protein Assembly
   34 alanine + 16 arginine + 19 asparagine + 25 aspartate + 1692 ATP + 3 cysteine + 29 glutamate + 17 glutamine + 16 glycine + 1692 H2O + 9 histidine + 20 isoleucine + 59 leucine + 26 lysine + 14 methionine + 25 phenylalanine + 16 proline + 30 serine + 29 threonine + 3 tryptophan + 9 tyrosine + 24 valine → 1269 ADP + 423 AMP + antichymotrypsin + 1269 Pi + 423 PPi  (cytosol)
   Genes: SERPINA3
   Evidence: PMID 10049700, 10574970, 11389679, 11557028, 11564694, 12824232, 12930836, 14574404, 16288981, 911815

3. Serpin Peptidase Inhibitor, Clade A (Alpha-1 Antiproteinase, Antitrypsin), Member 1 Protein Assembly
   26 alanine + 7 arginine + 19 asparagine + 24 aspartate + 1672 ATP + 3 cysteine + 32 glutamate + 18 glutamine + 24 glycine + 1672 H2O + 13 histidine + 20 isoleucine + 51 leucine + 34 lysine + 10 methionine + 27 phenylalanine + 19 proline + 25 serine + 30 threonine + 3 tryptophan + 6 tyrosine + 27 valine → 1254 ADP + 418 AMP + antitrypsin + 1254 Pi + 418 PPi  (cytosol)
   Genes: SERPINA1
   Evidence: PMID 10049700, 10574970, 11389679, 11557028, 11564694, 12824232, 12930836, 14574404, 16288981, 911815

4. NADH Dehydrogenase (Ubiquinone) 1, AlphaBeta Subcomplex, 1 Protein Assembly
   11 alanine + 9 arginine + asparagine + 8 aspartate + 496 ATP + 2 cysteine + 5 glutamate + 7 glutamine + 6 glycine + 496 H2O + histidine + 4 isoleucine + 20 leucine + 4 lysine + 5 methionine + 3 phenylalanine + 9 proline + 8 serine + 6 threonine + 4 tyrosine + 11 valine → 372 ADP + 124 AMP + apo-[ACP] + 372 Pi + 124 PPi  (cytosol)
   Genes: NDUFAB1
   Evidence: PMID 10049700, 10574970, 11389679, 11557028, 11564694, 12824232, 12930836, 14574404, 16288981, 911815

5. Acp Protein Assembly
   3 alanine + arginine + asparagine + 13 aspartate + 348 ATP + cysteine + 9 glutamate + 3 glutamine + 3 glycine + 348 H2O + histidine + 8 isoleucine + 10 leucine + 7 lysine + 5 methionine + 3 phenylalanine + 5 proline + 3 serine + threonine + 4 tyrosine + 6 valine → 261 ADP + 87 AMP + mitoApo-[ACP] + 261 Pi + 87 PPi  (mitochondria)
   Genes: NDUFAB1
   Evidence: PMID 10049700, 10574970, 11389679, 11557028, 11564694, 12824232, 12930836, 14574404, 16288981, 911815

6. Apo-Cib Protein Assembly
   5 alanine + 4 arginine + asparagine + 4 aspartate + 332 ATP + 8 glutamate + 3 glutamine + 3 glycine + 332 H2O + 4 isoleucine + 12 leucine + 9 lysine + 2 methionine + 4 phenylalanine + 4 proline + 9 serine + 3 threonine + tryptophan + 7 valine → 249 ADP + 83 AMP + apoC1 + 249 Pi + 83 PPi  (cytosol)
   Genes: APOC1
   Evidence: PMID 10049700, 10574970, 11389679, 11557028, 11564694, 12824232, 12930836, 14574404, 16288981, 911815

7. Apo-Cii Protein Assembly
   7 alanine + 2 arginine + asparagine + 4 aspartate + 404 ATP + 8 glutamate + 8 glutamine + 5 glycine + 404 H2O + isoleucine + 15 leucine + 6 lysine + 3 methionine + 4 phenylalanine + 5 proline + 9 serine + 10 threonine + tryptophan + 5 tyrosine + 7 valine → 303 ADP + 101 AMP + apoC2 + 303 Pi + 101 PPi  (cytosol)
   Genes: APOC2
   Evidence: PMID 10049700, 10574970, 11389679, 11557028, 11564694, 12824232, 12930836, 14574404, 16288981, 911815

8. Apo-Ciii Protein Assembly
   15 alanine + 4 arginine + 7 aspartate + 396 ATP + 5 glutamate + 6 glutamine + 3 glycine + 396 H2O + histidine + 11 leucine + 6 lysine + 3 methionine + 4 phenylalanine + 3 proline + 12 serine + 5 threonine + 3 tryptophan + 2 tyrosine + 9 valine → 297 ADP + 99 AMP + apoC3 + 297 Pi + 99 PPi  (cytosol)
   Genes: APOC3
   Evidence: PMID 10049700, 10574970, 11389679, 11557028, 11564694, 12824232, 12930836, 14574404, 16288981, 911815

9. Prothrombin Protein Assembly
   42 alanine + 44 arginine + 25 asparagine + 35 aspartate + 2488 ATP + 26 cysteine + 51 glutamate + 26 glutamine + 49 glycine + 2488 H2O + 13 histidine + 22 isoleucine + 51 leucine + 29 lysine + 9 methionine + 21 phenylalanine + 33 proline + 38 serine + 36 threonine + 14 tryptophan + 21 tyrosine + 37 valine → 1866 ADP + 622 AMP + 1866 Pi + 622 PPi + prothrombin  (cytosol)
   Genes: F2
   Evidence: PMID 10049700, 10574970, 11389679, 11557028, 11564694, 12824232, 12930836, 14574404, 16288981, 911815

10. Apo-E Protein Assembly, EC 4.1.3.6
   39 alanine + 34 arginine + asparagine + 11 aspartate + 1268 ATP + 2 cysteine + 40 glutamate + 32 glutamine + 18 glycine + 1268 H2O + 2 histidine + 2 isoleucine + 41 leucine + 13 lysine + 8 methionine + 4 phenylalanine + 8 proline + 14 serine + 12 threonine + 8 tryptophan + 4 tyrosine + 24 valine → 951 ADP + 317 AMP + apoE + 951 Pi + 317 PPi  (cytosol)
   Genes: APOE
   Evidence: PMID 11741334

11. Apo-Ai Protein Assembly, EC 4.1.3.6
   23 alanine + 17 arginine + 5 asparagine + 16 aspartate + 1068 ATP + 30 glutamate + 19 glutamine + 11 glycine + 1068 H2O + 6 histidine + 41 leucine + 22 lysine + 4 methionine + 8 phenylalanine + 10 proline + 16 serine + 12 threonine + 5 tryptophan + 7 tyrosine + 15 valine → 801 ADP + 267 AMP + apoA1 + 801 Pi + 267 PPi  (cytosol)
   Genes: APOA1
   Evidence: PMID 11741334

12. Adf Protein Assembly, EC 3.1.1.13
   8 alanine + 3 asparagine + 7 aspartate + 420 ATP + 5 cysteine + 10 glutamate + 5 glutamine + 5 glycine + 420 H2O + histidine + 4 isoleucine + 6 leucine + 12 lysine + 3 methionine + 9 phenylalanine + 3 proline + 7 serine + 4 threonine + tryptophan + tyrosine + 11 valine → 315 ADP + 105 AMP + 315 Pi + 105 PPi + thioredoxin  (cytosol)
   Genes: TXN
   Evidence: PMID 14702039, 15164053, 16097034, 1874447, 1998498, 2176490, 2785919, 3170595

13. Mtrx Protein Assembly, EC 3.1.1.13
   11 alanine + 9 arginine + 4 asparagine + 12 aspartate + 664 ATP + 3 cysteine + 6 glutamate + 10 glutamine + 10 glycine + 664 H2O + 3 histidine + 9 isoleucine + 15 leucine + 11 lysine + 4 methionine + 6 phenylalanine + 12 proline + 8 serine + 12 threonine + 2 tryptophan + 2 tyrosine + 17 valine → 498 ADP + 166 AMP + 498 Pi + 166 PPi + thioredoxin  (cytosol)
   Genes: TXN2
   Evidence: PMID 10591208, 12032145, 12080052, 15461802, 15489334, 16195549

14. Glycogenin Protein Assembly
   22 alanine + 12 arginine + 12 asparagine + 26 aspartate + 1400 ATP + 6 cysteine + 15 glutamate + 14 glutamine + 18 glycine + 1400 H2O + 9 histidine + 12 isoleucine + 39 leucine + 18 lysine + 8 methionine + 20 phenylalanine + 15 proline + 31 serine + 25 threonine + 7 tryptophan + 13 tyrosine + 28 valine → 1050 ADP + 350 AMP + glycogenin + 1050 Pi + 350 PPi  (cytosol)
   Genes: GYG2 or GYG1
   Evidence: PMID 10395894, 10721716, 15489334, 8602861, 8661012

15. Alkaline Ceramidase 1 (Acer1) Or Alkaline Ceramidase 3 (Acer3)
   H2O + dihydroceramide pool → sphinganine + R Total  (endoplasmic reticulum)
   Genes: ACER3 or ACER1

16. Alkaline Ceramidase 2 (Acer2) Or Alkaline Ceramidase 3 (Acer3)
   ceramide pool + H2O → sphingosine + R Total  (Golgi apparatus)
   Genes: ACER3 or ACER2

Boundary reactions, extracellular, both ways: 10-formyl-THF-glu(7); 5-formyl-THF; heptaglutamyl-folate(DHF); heptaglutamyl-folate(THF); acetone; aflatoxin B1; ATP; bilirubin-bisglucuronoside; biocytin; cortisol; chondroitin sulfate C (GalNAc6S-GlcA) proteoglycan; chondroitin sulfate D (GlcNAc6S-GlcA2S) proteoglycan; (4Z,7Z,10Z,13Z,16Z)-DPA; debrisoquin; glycogenin G4G7; homoserine; IDP; D-lactate; NAD+; naphthalene; PE-LD pool; Phytanate; D-proline; prostaglandin F2alpha; PA6; starch structure 1; paclitaxel; (6Z,9Z,12Z,15Z,18Z)-TPA; thyroxine; vitamin D3; CTP; isomaltose; 4-nitrophenyl-phosphate; lactose-6-phosphate; gamma-glutamyl-beta-cyanoalanine; GM1; UDP-glucose; antichymotrypsin; apoA1; haptoglobin; chitobiose; Chenodeoxycholate; glycolithocholate; sulfotaurolithocholate; thromboxane B2; malonyl-CoA; eicosanoyl-CoA; Cyanosulfurous Acid Anion; kinetensin 1-8; D-Alanyl-D-Alanine; carnosine; Glycyl-Glycine; Glycylsarcosine; Leucyl-Glycine; Leucylleucine; quinolinate; 3-hydroxy-L-kynurenine; SAM; 15(S)-HETrE; L-pipecolate; N-acetyl-L-aspartate; 1-Linoleoyl-Cholesterol, Cholesterol-Ester (18:2, Delta 9, 12); hippurate; P-Cresol; retinal; Prolyl-Tryptophanyl-Threonine; Tyrosyl-Valyl-Methionine; aspartate; Glycylleucine; Glycyl-Phenylalanine; isoleucine; pantothenate; citrate; mannose; thiamin; glucosamine; ethanol; sucrose; taurine; 4-coumarate; etiocholanolone; hexadecenoylcarnitine(9); aminoacetone; selenomethionine; fructose-1,6-bisphosphate; cocaine; 4-S-Glutathionyl-5,6-Dihydroxyindoline; CMP-N-acetylneuraminate; GD2; GD1a; trichloroethene; 4-(n-nitrosomethylamino)-1-(3-pyridyl)-1-butanone; chylomicron; VLDL; HDL; LDL; gamma-tocotrienol; 2-hydroxy-atorvastatin-lactone / ortho-hydroxy-atorvastatin lactone; 3-hydroxy S-ibuprofen; 3'-S-hydroxy-pravastatin; 3-alpha-iso-pravastatin; 4-hydroxy-atorvastatin-lactone / para-hydroxy-atorvastatin lactone; acetaminophen/paracetamol; allopurinol; atorvastatin-lactone; cerivastatin; cyclosporine; fluvastatin; Gliclazide; ibuprofen-R; Losartan; lovastatin lactone form; Midazolam; acid metabolite of nifedipine; pitavastatin; pravastatin; rosuvastatin; simvastatin lactone form; Tacrolimus; Torasemide; retinyl palmitate; LDL remnant; carbonate; 12,15,18,21-tetracosatetraenoic acid; ximenic acid; NEFA blood pool in; heme.

Boundary reactions, endoplasmic reticulum, both ways: glycophosphatidylinositol-(GPI)-anchored-protein-precursor; L-serine.

Boundary reactions, cytosol, both ways: ursodeoxycholate; alpha-tocopherol; FAD; pyridoxamine; retinol; taurodeoxycholate; 3alpha,7alpha,12alpha-trihydroxy-5beta-cholestanate; 7alpha-hydroxycholest-4-en-3-one; 7alpha,12alpha-dihydroxycholest-4-en-3-one; 5beta-cholestane-3alpha,7alpha,12alpha,24s,25-pentol; glycochenodeoxycholate.

Genes: ALB, SERPINA3, SERPINA1, NDUFAB1, APOC1, APOC2, APOC3, F2, APOE, APOA1, TXN, TXN2, GYG2, GYG1, ACER3, ACER1, ACER2

Subsystem: Exchange/demand reaction